One subsystem of blankName (JBiaggi/GECKO), a genome-scale metabolic model of Yarrowia lipolytica CLIB122: 14 reactions.

1. H2O transport, cytoplasm-vacuolar membrane
   H2O [cytoplasm] -> H2O [vacuolar membrane]

2. H2O transport, cytoplasm-vacuolar membrane (reversible)
   H2O [vacuolar membrane] -> H2O [cytoplasm]

3. phosphate transport, cytoplasm-vacuolar membrane
   phosphate [cytoplasm] -> phosphate [vacuolar membrane]

4. phosphate transport, cytoplasm-vacuolar membrane (reversible)
   phosphate [vacuolar membrane] -> phosphate [cytoplasm]

5. ATP transport, cytoplasm-vacuolar membrane
   ATP [cytoplasm] -> ATP [vacuolar membrane]

6. ATP transport, cytoplasm-vacuolar membrane (reversible)
   ATP [vacuolar membrane] -> ATP [cytoplasm]

7. ADP transport, cytoplasm-vacuolar membrane
   ADP [cytoplasm] -> ADP [vacuolar membrane]

8. ADP transport, cytoplasm-vacuolar membrane (reversible)
   ADP [vacuolar membrane] -> ADP [cytoplasm]

9. carbon dioxide transport, cytoplasm-vacuolar membrane
   carbon dioxide [cytoplasm] -> carbon dioxide [vacuolar membrane]

10. carbon dioxide transport, cytoplasm-vacuolar membrane (reversible)
   carbon dioxide [vacuolar membrane] -> carbon dioxide [cytoplasm]

11. H+ transport, cytoplasm-vacuolar membrane
   H+_p+1 [cytoplasm] -> H+_p+1 [vacuolar membrane]

12. H+ transport, cytoplasm-vacuolar membrane (reversible)
   H+_p+1 [vacuolar membrane] -> H+_p+1 [cytoplasm]

13. 1-phosphatidyl-1D-myo-inositol 3,5-bisphosphate transport, vacuolar membrane-cytoplasm
   1-phosphatidyl-1D-myo-inositol 3,5-bisphosphate [vacuolar membrane] -> 1-phosphatidyl-1D-myo-inositol 3,5-bisphosphate [cytoplasm]

14. 1-phosphatidyl-1D-myo-inositol 3,5-bisphosphate transport, vacuolar membrane-cytoplasm (reversible)
   1-phosphatidyl-1D-myo-inositol 3,5-bisphosphate [cytoplasm] -> 1-phosphatidyl-1D-myo-inositol 3,5-bisphosphate [vacuolar membrane]

Subsystem: Transport, vacuolar membrane